Propanoate metabolism in Weissella confusa LBAE C39-2
Subsystem of AGORA 1.03 Weissella confusa LBAE C39-2, a genome-scale metabolic model of Weissella confusa LBAE C39-2. It holds 6 reactions and 7 genes.

1. 2-Hydroxybutyrate:NAD+ Oxidoreductase (2HBO), EC 1.1.1.27
   2-Hydroxybutyrate + NAD+ <=> 2-Oxobutanoate + H+ + NADH  (cytosol)
   Genes: g.24438.CDS.346 or g.24438.CDS.1713

2. 3-Oxopropanoate:NADP+ oxidoreductase (decarboxylating, CoA-acetylating) (MMSAD5)
   CoA + 3-oxopropanoate + NADP+ <=> H+ + Malonyl-CoA + NADPH  (cytosol)
   Genes: g.24438.CDS.428

3. Malonyl CoA pyruvate carboxytransferase (MALCOAPYRCT)
   Malonyl-CoA + pyruvate <=> Acetyl-CoA + Oxaloacetate  (cytosol)
   Genes: g.24438.CDS.382

4. S 2 Methyl 3 oxopropanoyl CoA pyruvate carboxyltransferase (PYRCT)
   (S)-methylmalonyl-CoA(5-) + pyruvate <=> Oxaloacetate + Propanoyl-CoA  (cytosol)
   Genes: g.24438.CDS.382

5. Phosphate acetyltransferase (PTA2), EC 2.3.1.222, 2.3.1.8
   phosphate + Propanoyl-CoA => CoA + Propanoyl phosphate  (cytosol)
   Genes: g.24438.CDS.186

6. Propionate kinase (PPAKr), EC 2.7.2.15
   ADP + Propanoyl phosphate <=> ATP + propionate  (cytosol)
   Genes: g.24438.CDS.809 or g.24438.CDS.1265